EMBL GEMs Lactobacillus curvatus MRS6: Methylglyoxal Metabolism
Organism: Lactobacillus curvatus MRS6
3 reactions and 4 genes.
The model file names no subsystems; reactions are grouped by the subsystem or pathway that their identifiers have in BiGG, VMH, KEGG or MetaCyc, so a group may be only a fragment of its pathway.

reaction | equation | compartment | EC | gene rule | PMID
GLYOX: Hydroxyacylglutathione hydrolase | H2O + (R)-S-Lactoylglutathione → Reduced glutathione + H+ + D-Lactate | cytosol | 3.1.2.6 | WP_089556648.1 | -
MGSA: Methylglyoxal synthase | Dihydroxyacetone phosphate → Methylglyoxal + Phosphate | cytosol | 4.2.3.3 | WP_004269993.1 (can also be spontaneous) | -
ALR2: Aldose reductase (methylglyoxal) | H+ + Methylglyoxal + Nicotinamide adenine dinucleotide phosphate - reduced → Acetol + Nicotinamide adenine dinucleotide phosphate | cytosol | 1.1.1.- | WP_089557078.1 or WP_089557167.1 | -

Genes: WP_089557078.1, WP_089557167.1, WP_089556648.1, WP_004269993.1